Skeletal Muscle ['T3(81374)'] (ACabbia/tissueModels-distance): Bile Acid Biosynthesis
Organism: an organism or community that the file does not name
20 reactions and 12 genes.
The model file names no subsystems; reactions are grouped by the subsystem or pathway that their identifiers have in BiGG, VMH, KEGG or MetaCyc, so a group may be only a fragment of its pathway.

1. aldo-keto reductase family 1, member D1 (delta 4-3-ketosteroid-5-beta-reductase) (AKR1D2), EC 1.3.99.6
   proton + NADPH(4-) + 7alpha,12alpha-dihydroxycholest-4-en-3-one => NADP(3-) + 7alpha,12alpha-dihydroxy-5beta-cholestan-3-one  (cytoplasm)
   Genes: HGNC:388

2. aldo-keto reductase family 1, member C4 (chlordecone reductase; 3-alpha hydroxysteroid dehydrogenase, type I; dihydrodiol dehydrogenase 4) (AKR1C42), EC 1.1.1.50
   proton + NADH(2-) + 7alpha,12alpha-dihydroxy-5beta-cholestan-3-one => NAD(1-) + 5beta-cholestane-3alpha,7alpha,12alpha-triol  (cytoplasm)
   Genes: HGNC:387

3. alpha-methylacyl-CoA racemase (reductase) (AMACR2p)
   3alpha,7alpha-dihydroxy-5beta-cholestan-26-oyl-CoA + 0.5 dioxygen => 3alpha,7alpha-dihydroxy-5beta-cholest-24-enoyl-CoA + water  (peroxisome)
   Genes: HGNC:451

4. hydroxysteroid (17-beta) dehydrogenase 4 (HSD17B42x)
   3alpha,7alpha-dihydroxy-5beta-cholest-24-enoyl-CoA + water + NADP(3-) => 3alpha,7alpha-dihydroxy-24-oxo-5beta-cholestan-26-oyl-CoA + proton + NADPH(4-)  (peroxisome)
   Genes: HGNC:5213

5. peroxisomal thiolase 2 (SCP2x)
   coenzyme A(4-) + 3alpha,7alpha-dihydroxy-24-oxo-5beta-cholestan-26-oyl-CoA => chenodeoxycholoyl-CoA + propionyl-CoA(4-)  (peroxisome)
   Genes: HGNC:10606

6. hydroxysteroid (17-beta) dehydrogenase 4 (HSD17B4x)
   3alpha,7alpha,12alpha-trihydroxy-5beta-cholest-24-en-26-oyl-CoA + proton + NADPH(4-) + dioxygen => 3alpha,7alpha,12alpha-trihydroxy-24-oxo-5beta-cholestan-26-oyl-CoA(4-) + water + NADP(3-)  (peroxisome)
   Genes: HGNC:5213

7. peroxisomal thiolase 2 (SCPx), EC 2.3.1.176
   3alpha,7alpha,12alpha-trihydroxy-24-oxo-5beta-cholestan-26-oyl-CoA(4-) + coenzyme A(4-) => choloyl-CoA(4-) + propionyl-CoA(4-)  (peroxisome)
   Genes: HGNC:10606

8. bile acid Coenzyme A: amino acid N-acyltransferase (BAAT2x), EC 2.3.1.65
   choloyl-CoA(4-) + taurine => coenzyme A(4-) + taurocholate  (peroxisome)
   Genes: HGNC:932

9. Very-long-chain-fatty-acid-CoA ligase (VLCSp), EC 6.2.1.7
   ATP(4-) + coenzyme A(4-) + 3alpha,7alpha,12alpha-trihydroxy-5beta-cholestan-26-oic acid => AMP(2-) + (25R)-3alpha,7alpha,12alpha-trihydroxy-5beta-cholestan-26-oyl-CoA(4-) + diphosphate(3-)  (peroxisome)
   Genes: HGNC:10996

10. oxysterol 7alpha-hydroxylase (P4507B12r), EC 1.14.13.17
   proton + NADPH(4-) + dioxygen + 26-hydroxycholesterol => water + NADP(3-) + 7alpha,26-dihydroxycholesterol  (endoplasmic reticulum)
   Genes: HGNC:2596 and HGNC:9208

11. sterol 12-alpha-hydroxylase (nadh) (P4508B13r)
   proton + NADH(2-) + dioxygen + 7alpha-hydroxycholest-4-en-3-one => water + NAD(1-) + 7alpha,12alpha-dihydroxycholest-4-en-3-one  (endoplasmic reticulum)
   Genes: HGNC:2653

12. Very-long-chain-fatty-acid-CoA ligase (VLCS2r), EC 6.2.1.7
   ATP(4-) + coenzyme A(4-) + 3alpha,7alpha-dihydroxy-5beta-cholestan-26-oic acid => AMP(2-) + 3alpha,7alpha-dihydroxy-5beta-cholestan-26-oyl-CoA + diphosphate(3-)  (endoplasmic reticulum)
   Genes: HGNC:10996 or HGNC:10999

13. Very-long-chain-fatty-acid-CoA ligase (VLCSr), EC 6.2.1.7
   ATP(4-) + coenzyme A(4-) + 3alpha,7alpha,12alpha-trihydroxy-5beta-cholestan-26-oic acid => AMP(2-) + (25R)-3alpha,7alpha,12alpha-trihydroxy-5beta-cholestan-26-oyl-CoA(4-) + diphosphate(3-)  (endoplasmic reticulum)
   Genes: HGNC:10996

14. 5-beta-cholestane-3-alpha,7-alpha,12-alpha-triol 27-hydroxylase (P45027A11m), EC 1.14.13.15
   proton + NADPH(4-) + dioxygen + 5beta-cholestane-3alpha,7alpha,12alpha-triol => water + NADP(3-) + 5beta-cholestane-3alpha,7alpha,12alpha,26-tetrol  (mitochondrion)
   Genes: HGNC:2605

15. 5-beta-cholestane-3-alpha,7-alpha,12-alpha-triol 27-hydroxylase (P45027A12m)
   NADP(3-) + 5beta-cholestane-3alpha,7alpha,12alpha,26-tetrol => proton + NADPH(4-) + 3alpha,7alpha,12alpha-trihydroxy-5beta-cholestan-26-al  (mitochondrion)
   Genes: HGNC:2605

16. 5-beta-cholestane-3-alpha,7-alpha,12-alpha-triol 27-hydroxylase (P45027A13m), EC 1.14.13.15
   NADPH(4-) + dioxygen + 3alpha,7alpha,12alpha-trihydroxy-5beta-cholestan-26-al => water + NADP(3-) + 3alpha,7alpha,12alpha-trihydroxy-5beta-cholestan-26-oic acid  (mitochondrion)
   Genes: HGNC:2605

17. 5-beta-cytochrome P450, family 27, subfamily A, polypeptide 1 (P45027A14m), EC 1.14.13.15
   proton + NADPH(4-) + dioxygen + 5beta-cholestane-3alpha,7alpha-diol => water + NADP(3-) + 5beta-cholestane-3alpha,7alpha,26-triol  (mitochondrion)
   Genes: HGNC:2605

18. 5-beta-cytochrome P450, family 27, subfamily A, polypeptide 1 (P45027A15m)
   proton + NADPH(4-) + dioxygen + 5beta-cholestane-3alpha,7alpha,26-triol => 2 water + NADP(3-) + 3alpha,7alpha-dihydroxy-5beta-cholestan-26-al  (mitochondrion)
   Genes: HGNC:2605

19. Cytochrome P450 27 (P45027A16m), EC 1.14.13.15
   NADPH(4-) + dioxygen + 3alpha,7alpha-dihydroxy-5beta-cholestan-26-al => 3alpha,7alpha-dihydroxy-5beta-cholestan-26-oic acid + water + NADP(3-)  (mitochondrion)
   Genes: HGNC:2605

20. Cytochrome P450 27 (P45027A1m), EC 1.14.13.15
   cholesterol + proton + NADPH(4-) + dioxygen => water + NADP(3-) + 26-hydroxycholesterol  (mitochondrion)
   Genes: HGNC:2605